One subsystem of Brevinemataceae_MAG_02__testmultiplegenomes_RAST_fbamodel_SEED_model (TheMEMOLab/SalmonMicrobialGenomeAtlas_SMGA), a genome-scale metabolic model of an organism or community that the file does not name: 4 reactions and 2 genes.
The model file names no subsystems; reactions are grouped by the subsystem or pathway that their identifiers have in BiGG, VMH, KEGG or MetaCyc, so a group may be only a fragment of its pathway.

- LL-2,6-Diaminopimelate <-> meso-2,6-Diaminopimelate in the cytosol_0. LL-2,6-Diaminoheptanedioate 2-epimerase (EC 5.1.1.7), encoded by Brevinemataceae_MAG_02__testmultiplegenomes.RAST.CDS.169.
- ATP + meso-2,6-Diaminopimelate + UDP-N-acetylmuramoyl-L-alanyl-D-glutamate -> ADP + Phosphate + H+ + UDP-N-acetylmuramoyl-L-alanyl-D-gamma-glutamyl-meso-2-6-diaminopimelate in the cytosol_0. UDP N acetylmuramoyl L alanyl D glutamate L meso 2 6 diaminoheptanedioate gamma ligase ADP forming (EC 6.3.2.13), encoded by Brevinemataceae_MAG_02__testmultiplegenomes.RAST.CDS.800.
- ATP + UDP-N-acetylmuramoyl-L-alanyl-D-gamma-glutamyl-meso-2-6-diaminopimelate + Ala-Ala -> Phosphate + UDP-N-acetylmuramoyl-L-alanyl-D-glutamyl-6-carboxy-L-lysyl-D-alanyl- D-alanine + ADP + H+ in the cytosol_0. UDP N acetylmuramoyl L alanyl D glutamyl meso 2 6 diaminoheptanedioate D alanyl D alanine ligaseADP forming (EC 6.3.2.10, 6.3.2.15), encoded by unknown gene.
- L-2-Amino-6-oxopimelate -> H2O + H+ + tetrahydrodipicolinate in the cytosol_0. rxn03012 (EC 3.5.99.-), encoded by unknown gene.

Genes: Brevinemataceae_MAG_02__testmultiplegenomes.RAST.CDS.169, Brevinemataceae_MAG_02__testmultiplegenomes.RAST.CDS.800

Subsystem: Lysine biosynthesis